SRR9222181.asm1 (Gibbons-Lab/2021_microbiome_course_data): Starch and sucrose metabolism
Organism: an organism or community that the file does not name
4 reactions and 1 gene.
The model file names no subsystems; reactions are grouped by the subsystem or pathway that their identifiers have in BiGG, VMH, KEGG or MetaCyc, so a group may be only a fragment of its pathway.

- Cellobiose + H2O <=> 2 D-Glucose in the cytosol. Beta-glucosidase (EC 3.2.1.21, 3.2.1.74), no gene assigned.
- H2O + Maltose 6'-phosphate <=> D-Glucose 6-phosphate + D-Glucose in the cytosol. Maltose 6  phosphate glucosidase (EC 3.2.1.122), no gene assigned.
- H2O + Sucrose 6-phosphate => Beta-D-fructose + D-Glucose 6-phosphate in the cytosol. FFSD_2, no gene assigned.
- Maltose + Phosphate => H2O + Maltose 6'-phosphate in the cytosol. MNXR86162, encoded by k141_778_24.